AGORA2 Proteus mirabilis WGLW4: Inositol phosphate metabolism
Organism: Proteus mirabilis WGLW4
9 reactions and 9 genes.
Reactions are grouped by the subsystem they have in other AGORA2 strains.

reaction | equation | compartment | EC | gene rule | PMID
HMR_6549: 1-Phosphatidyl-1D-Myo-Inositol-3, 4-Bisphosphate 4-Phosphohydrolase | Water + 1-phosphatidyl-1D-myo-inositol 3,4-bisphosphate(5-) → 1-phosphatidyl-1D-myo-inositol 3-phosphate(3-) + hydrogenphosphate | cytoplasm | 3.1.3.66 | HMPREF1310_RS17285 | -
HMR_6550: Phosphatidylinositol-3, 4, 5-Trisphosphate 3-Phosphatase | Water + 1-phosphatidyl-1D-myo-inositol 3,4-bisphosphate(5-) → 1-phosphatidyl-1D-myo-inositol 4-phosphate(3-) + hydrogenphosphate | cytoplasm | 3.1.3.67 | WP_004242581.1 | -
MI13PP: Inositol-1, 3-Bisphosphate 3-Phosphatase | Water + 1D-myo-Inositol 1,3-bisphosphate → 1D-myo-inositol 1-phosphate(2-) + hydrogenphosphate | cytoplasm | 3.1.3.64 | WP_004242581.1 | -
MI1PP: Myo-Inositol 1-Phosphatase | Water + 1D-myo-inositol 1-phosphate(2-) → myo-inositol + hydrogenphosphate | cytoplasm | 3.1.3.25 | HMPREF1310_RS06405 | -
MI145PK: Inositol-1, 4, 5-Trisphosphate 3-Kinase | ATP + 1D-myo-inositol 1,4,5-trisphosphate(6-) → ADP + proton + 1D-myo-inositol 1,3,4,5-tetrakisphosphate(8-) | cytoplasm | - | HMPREF1310_RS12295 or WP_004244590.1 | -
MI34PP: Inositol-3, 4-Bisphosphate 4-Phosphatase | Water + 1D-myo-Inositol 3,4-bisphosphate → 1D-myo-inositol 3-phosphate(2-) + hydrogenphosphate | cytoplasm | 3.1.3.66 | HMPREF1310_RS17285 | -
MI3PP: Myo-Inositol 3-Phosphatase | Water + 1D-myo-inositol 3-phosphate(2-) → myo-inositol + hydrogenphosphate | cytoplasm | 3.1.3.25 | HMPREF1310_RS06405 | -
MI4PP: Myo-Inositol 4-Phosphatase | Water + 1D-myo-inositol 4-phosphate(2-) → myo-inositol + hydrogenphosphate | cytoplasm | 3.1.3.25 | HMPREF1310_RS06405 | -
MINOHPPH: myo-Inositol-hexakisphosphate 6-phosphohydrolase | Water + myo-inositol hexakisphosphate(12-) ⇌ myo-inositol 1,3,4,5,6-pentakisphosphate(10-) + hydrogenphosphate | cytoplasm | - | HMPREF1310_RS03445 or WP_004245668.1 or HMPREF1310_RS03720 or HMPREF1310_RS02540 | -